glyoxylate assimilation in an organism or community that the file does not name
Subsystem of output_pathwaytools_ec042 (PaulineGHG/aucomana), a genome-scale metabolic model of an organism or community that the file does not name. It holds 3 reactions and 6 genes.

- hydrogencarbonate + H+ <=> CO2 + H2O in the cytosol. carbonic anhydrase 2, encoded by (EC042_0376) or (EC042_0125).
- a [biotin carboxyl-carrier-protein dimer]-N6-biotinyl-L-lysine + hydrogencarbonate + ATP => phosphate + a [carboxyl-carrier protein dimer]-N6-carboxybiotinyl-L-lysine + ADP + H+ in the cytosol. biotin carboxylase (acetyl-CoA carboxylase subunit A), encoded by EC042_3539.
- acetyl-CoA + a [carboxyl-carrier protein dimer]-N6-carboxybiotinyl-L-lysine => malonyl-CoA + a [biotin carboxyl-carrier-protein dimer]-N6-biotinyl-L-lysine in the cytosol. acetyl-coenzyme A carboxylase carboxyl transferase subunit alpha, encoded by (EC042_2560) or (EC042_2557) or (EC042_0183) or (EC042_3539).

Genes: EC042_3539, EC042_2560, EC042_2557, EC042_0183, EC042_0376, EC042_0125